Generated from BioCyc Pathway/Genome Database (SMRUCC/GCModeller): phosphatidate biosynthesis (yeast)
Organism: an organism or community that the file does not name
5 reactions and 2 genes.

reaction | equation | compartment | EC | gene rule | PMID
RXN-15044 | dihydroxyacetone phosphate + oleoyl-CoA → 1-oleoyl-2-lyso-glycerone phosphate + CoA | CCO-CYTOSOL | 2.3.1.42 | - | -
RXN-15046 | 1-oleoyl-2-lyso-glycerone phosphate + NADPH + H+ → 1-oleyl-2-lyso-phosphatidate + NADP+ | CCO-CYTOSOL | 1.1.1.101 | - | -
RXN-15043 | 1-oleyl-2-lyso-phosphatidate + oleoyl-CoA → 1-18:1-2-18:1-phosphatidate + CoA | CCO-CYTOSOL | 2.3.1.51 | - | -
1.1.1.8-RXN | dihydroxyacetone phosphate + NADH + H+ → sn-glycerol 3-phosphate + NAD+ | CCO-CYTOSOL | 1.1.1.8 | XC_0214 | -
RXNQT-4385 | sn-glycerol 3-phosphate + oleoyl-CoA → 1-oleyl-2-lyso-phosphatidate + CoA | CCO-CYTOSOL | 2.3.1.15 | XC_4220 | -

Genes: XC_4220, XC_0214